output_pathwaytools_HS (PaulineGHG/aucomana): TCA cycle VIII (Chlamydia)
Organism: an organism or community that the file does not name
6 reactions and 14 genes.

1. 2-oxoglutarate dehydrogenase complex
   2-oxoglutarate + CoA + NAD+ -> succinyl-CoA + CO2 + NADH  (cytosol)
   Genes: (CP000802_1_0120) or (CP000802_1_0772)

2. succinate-CoA ligase
   succinate + CoA + ATP <-> succinyl-CoA + ADP + phosphate  (cytosol)
   Genes: (CP000802_1_0774) or (CP000802_1_0773)

3. aspartate transaminase
   L-aspartate + 2-oxoglutarate <-> oxaloacetate + L-glutamate  (cytosol)
   Genes: CP000802_1_1032

4. malate/L-lactate dehydrogenase
   (S)-malate + NAD+ <-> oxaloacetate + NADH + H+  (cytosol)
   Genes: (CP000802_1_1557) or (CP000802_1_3427) or (CP000802_1_0853)

5. fumarate hydratase
   (S)-malate <-> H2O + fumarate  (cytosol)
   Genes: (CP000802_1_1678) or (CP000802_1_4362) or (CP000802_1_1679)

6. fumarate reductase, iron-sulfur protein
   an electron-transfer quinone + succinate <-> an electron-transfer quinol + fumarate  (cytosol)
   Genes: (CP000802_1_4396) or (CP000802_1_4397) or (CP000802_1_0770)

Genes: CP000802_1_0120, CP000802_1_0772, CP000802_1_1032, CP000802_1_1678, CP000802_1_4362, CP000802_1_1679, CP000802_1_1557, CP000802_1_3427, CP000802_1_0853, CP000802_1_4396, CP000802_1_4397, CP000802_1_0770, CP000802_1_0774, CP000802_1_0773